Phycisphaera-mikurensis (paromita98/RECONSTRUCTION-OF-GENOME-SCALE-METABOLIC-MODEL): tetradecanoate biosynthesis (mitochondria)
Organism: Phycisphaera mikurensis
54 reactions and 5 genes.

1. (3R)-3-Hydroxybutanoyl-[acyl-carrier-protein] hydro-lyase, EC 4.2.1.59, 4.2.1.58, 4.2.1.60, 4.2.1.61
   (R)-3-Hydroxybutanoyl-[acyl-carrier protein] -> H2O + But-2-enoyl-[acyl-carrier protein]  (cytosol)

2. 3-hydroxyacyl-[acyl-carrier-protein] dehydratase (n-C4:0), EC 4.2.1.59, 4.2.1.58, 4.2.1.60, 4.2.1.61
   (R)-3-Hydroxyacyl-[acyl-carrier protein] <-> H2O + But-2-enoyl-[acyl-carrier protein]  (cytosol)

3. (3R)-3-Hydroxybutanoyl-[acyl-carrier-protein] hydro-lyase, EC 2.3.1.86
   D-3-Hydroxyhexanoyl-[acp] <-> H2O + (2E)-Hexenoyl-[acp]  (cytosol)

4. Hexanoyl-[acyl-carrier protein]:oxoacyl- and enoyl-reducing and thioester-hydrolysing), EC 2.3.1.86, 2.3.1.85
   H+ + NADPH + (2E)-Hexenoyl-[acp] -> NADP + Hexanoyl-ACP  (cytosol)

5. hexanoyl-[acyl-carrier protein]:malonyl-[acyl-carrier-protein] C-acyltransferase (decarboxylating), EC 2.3.1.179, 2.3.1.41
   H+ + Hexanoyl-ACP + Malonyl-acyl-carrierprotein- -> CO2 + 3-oxooctanoyl-acp + ACP  (cytosol)
   Genes: NC_017080_1_2032234_2031251 or NC_017080_1_2698857_2697613 or NC_017080_1_347468_346191

6. (3R)-3-Hydroxyoctanoyl-[acyl-carrier-protein]:NADP+ oxidoreductase, EC 1.1.1.100
   NADP + (R)-3-Hydroxyoctanoyl-[acyl-carrier protein] <-> H+ + NADPH + 3-oxooctanoyl-acp  (cytosol)
   Genes: NC_017080_1_2700291_2699545

7. (3R)-3-Hydroxypalmitoyl-[acyl-carrier-protein] hydro-lyase, EC 2.3.1.86
   R-3-hydroxypalmitoyl-acyl-carrierprotein- <-> H2O + (2E)-Hexadecenoyl-[acp]  (cytosol)

8. trans hexadecenoyl-[acp] reductase (NADPH, B-specific), EC 1.3.1.39, 1.3.1.10
   H+ + NADPH + (2E)-Hexadecenoyl-[acp] <-> NADP + Palmitoyl-ACP  (cytosol)

9. 3-oxoacyl-[acyl-carrier-protein] synthase (n-C18:0), EC 2.3.1.179, 2.3.1.41
   H+ + Malonyl-acyl-carrierprotein- + Palmitoyl-ACP -> CO2 + ACP + 3-Oxooctadecanoyl-[acyl-carrier protein]  (cytosol)
   Genes: NC_017080_1_2698857_2697613 or NC_017080_1_347468_346191

10. 3-oxoacyl-[acyl-carrier-protein] reductase (n-C18:0), EC 1.1.1.100
   H+ + NADPH + 3-Oxooctadecanoyl-[acyl-carrier protein] <-> NADP + R-3-Hydroxyoctadecanoyl-acyl-carrierprotein-  (cytosol)
   Genes: NC_017080_1_2700291_2699545

11. 3-hydroxyacyl-[acyl-carrier-protein] dehydratase (n-C18:0), EC 4.2.1.59, 4.2.1.58, 4.2.1.60, 4.2.1.61
   R-3-Hydroxyoctadecanoyl-acyl-carrierprotein- -> H2O + trans-octadec-2-enoyl-[acyl-carrier protein]  (cytosol)

12. (3R)-3-Hydroxybutanoyl-[acyl-carrier-protein] hydro-lyase, EC 2.3.1.86
   (R)-3-Hydroxyoctanoyl-[acyl-carrier protein] -> H2O + (2E)-Octenoyl-[acp]  (cytosol)

13. Octanoyl-[acyl-carrier protein]:malonyl-CoA C-acyltransferase(decarboxylating, oxoacyl- and enoyl-reducing and thioester-hydrolysing), EC 2.3.1.86, 2.3.1.85
   H+ + NADPH + (2E)-Octenoyl-[acp] -> NADP + Octanoyl-ACP  (cytosol)

14. Octanoyl-[acyl-carrier protein]:malonyl-[acyl-carrier-protein] C-acyltransferase (decarboxylating), EC 2.3.1.179, 2.3.1.41
   H+ + Octanoyl-ACP + Malonyl-acyl-carrierprotein- -> CO2 + 3-oxodecanoyl-acp + ACP  (cytosol)
   Genes: NC_017080_1_2032234_2031251 or NC_017080_1_2698857_2697613 or NC_017080_1_347468_346191

15. (3R)-3-Hydroxydecanoyl-[acyl-carrier-protein]:NADP+ oxidoreductase, EC 1.1.1.100
   H+ + NADPH + 3-oxodecanoyl-acp -> NADP + (R)-3-Hydroxydecanoyl-[acyl-carrier protein]  (cytosol)
   Genes: NC_017080_1_2700291_2699545

16. (3R)-3-Hydroxybutanoyl-[acyl-carrier-protein] hydro-lyase, EC 2.3.1.86
   (R)-3-Hydroxydecanoyl-[acyl-carrier protein] <-> H2O + (2E)-Decenoyl-[acp]  (cytosol)

17. fatty-acyl-ACP hydrolase, EC 3.1.2.14
   H2O + Octanoyl-ACP -> H+ + ACP + octanoate  (cytosol)

18. (3R)-3-Hydroxypalmitoyl-[acyl-carrier-protein] hydro-lyase, EC 2.3.1.86
   HMA <-> H2O + (2E)-Tetradecenoyl-[acp]  (cytosol)

19. (3R)-3-Hydroxypalmitoyl-[acyl-carrier-protein]:NADP+ oxidoreductase, EC 1.1.1.100
   NADP + R-3-hydroxypalmitoyl-acyl-carrierprotein- <-> H+ + NADPH + 3-oxohexadecanoyl-acp  (cytosol)
   Genes: NC_017080_1_2700291_2699545

20. (3R)-3-Hydroxyhexanoyl-[acyl-carrier-protein]:NADP+ oxidoreductase, EC 1.1.1.100
   NADP + D-3-Hydroxyhexanoyl-[acp] <-> H+ + NADPH + 3-Oxohexanoyl-[acp]  (cytosol)
   Genes: NC_017080_1_2700291_2699545

21. (3R)-3-Hydroxybutanoyl-[acyl-carrier protein]:NADP+ oxidoreductase, EC 1.1.1.100
   NADP + (R)-3-Hydroxybutanoyl-[acyl-carrier protein] <-> H+ + NADPH + Acetoacetyl-ACP  (cytosol)
   Genes: NC_017080_1_2700291_2699545

22. (3R)-3-Hydroxydodecanoyl-[acyl-carrier-protein]:NADP+ oxidoreductase, EC 1.1.1.100
   NADP + D-3-Hydroxydodecanoyl-[acp] <-> H+ + NADPH + 3-oxododecanoyl-acp  (cytosol)
   Genes: NC_017080_1_2700291_2699545

23. (3R)-3-Hydroxytetradecanoyl-[acyl-carrier-protein]:NADP+ oxidoreductase, EC 1.1.1.100
   NADP + HMA <-> H+ + NADPH + 3-oxotetradecanoyl-acp  (cytosol)
   Genes: NC_017080_1_2700291_2699545

24. Tetradecanoyl-[acyl-carrier protein]:malonyl-[acyl-carrier-protein] C-acyltransferase (decarboxylating), EC 2.3.1.179, 2.3.1.41
   H+ + Myristoyl-ACP + Malonyl-acyl-carrierprotein- -> CO2 + 3-oxohexadecanoyl-acp + ACP  (cytosol)
   Genes: NC_017080_1_2032234_2031251 or NC_017080_1_2698857_2697613 or NC_017080_1_347468_346191

25. butyryl-[acyl-carrier protein]:malonyl-[acyl-carrier-protein] C-acyltransferase (decarboxylating), EC 2.3.1.179, 2.3.1.41
   H+ + Butyryl-ACP + Malonyl-acyl-carrierprotein- -> CO2 + 3-Oxohexanoyl-[acp] + ACP  (cytosol)
   Genes: NC_017080_1_2032234_2031251 or NC_017080_1_2698857_2697613 or NC_017080_1_347468_346191

26. Decanoyl-[acyl-carrier protein]:malonyl-[acyl-carrier-protein] C-acyltransferase (decarboxylating), EC 2.3.1.179, 2.3.1.41
   H+ + Decanoyl-ACP + Malonyl-acyl-carrierprotein- -> CO2 + 3-oxododecanoyl-acp + ACP  (cytosol)
   Genes: NC_017080_1_2032234_2031251 or NC_017080_1_2698857_2697613 or NC_017080_1_347468_346191

27. Dodecanoyl-[acyl-carrier protein]: malonyl-CoA C-acyltransferase(decarboxylating, oxoacyl- and enoyl-reducing and thioester-hydrolysing), EC 2.3.1.86, 2.3.1.85
   H+ + NADPH + (2E)-Dodecenoyl-[acp] -> NADP + Dodecanoyl-ACP  (cytosol)

28. dodecanoyl-[acyl-carrier-protein]:malonyl-[acyl-carrier-protein] C-acyltransferase (decarboxylating), EC 2.3.1.179, 2.3.1.41
   H+ + Dodecanoyl-ACP + Malonyl-acyl-carrierprotein- -> CO2 + 3-oxotetradecanoyl-acp + ACP  (cytosol)
   Genes: NC_017080_1_2032234_2031251 or NC_017080_1_2698857_2697613 or NC_017080_1_347468_346191

29. Dodecanoyl-[acyl-carrier-protein] hydrolase, EC 3.1.2.21
   H2O + Dodecanoyl-ACP -> H+ + ACP + ddca  (cytosol)
   Genes: NC_017081_1_39922_42234

30. Acyl-[acyl-carrier protein]:NADP+ oxidoreductase (A-specific), EC 1.3.1.39, 1.3.1.10
   H+ + NADPH + trans-2,3-Dehydroacyl-[acyl-carrier protein] -> NADP + Acyl-[acyl-carrier protein]  (cytosol)

31. (3R)-3-Hydroxypalmitoyl-[acyl-carrier protein] hydro-lyase, EC 4.2.1.59, 4.2.1.58, 4.2.1.60, 4.2.1.61
   R-3-hydroxypalmitoyl-acyl-carrierprotein- <-> H2O + 2-Hexadecenoyl-[acyl-carrier protein]  (cytosol)

32. 3-oxoacyl-[acyl-carrier-protein] synthase (n-C12:1), EC 2.3.1.179, 2.3.1.41
   H+ + Malonyl-acyl-carrierprotein- + cis-dec-3-enoyl-[acyl-carrier protein] -> CO2 + ACP + 3-oxo-cis-dodec-5-enoyl-[acyl-carrier protein]  (cytosol)
   Genes: NC_017080_1_2698857_2697613 or NC_017080_1_347468_346191

33. 3-oxoacyl-[acyl-carrier-protein] reductase (n-C12:1), EC 1.1.1.100
   H+ + NADPH + 3-oxo-cis-dodec-5-enoyl-[acyl-carrier protein] <-> NADP + (R)-3-hydroxy-cis-dodec-5-enoyl-[acyl-carrier protein]  (cytosol)
   Genes: NC_017080_1_2700291_2699545

34. 3-hydroxyacyl-[acyl-carrier-protein] dehydratase (n-C12:1), EC 4.2.1.59, 4.2.1.58, 4.2.1.60, 4.2.1.61
   (R)-3-hydroxy-cis-dodec-5-enoyl-[acyl-carrier protein] -> H2O + trans-3-cis-5-dodecenoyl-[acyl-carrier protein]  (cytosol)

35. 3-oxoacyl-[acyl-carrier-protein] synthase (n-C14:1), EC 2.3.1.179, 2.3.1.41
   H+ + Malonyl-acyl-carrierprotein- + cis-dodec-5-enoyl-[acyl-carrier protein] -> CO2 + ACP + 3-oxo-cis-myristol-7-eoyl-[acyl-carrier protein]  (cytosol)
   Genes: NC_017080_1_2698857_2697613 or NC_017080_1_347468_346191

36. 3-oxoacyl-[acyl-carrier-protein] reductase (n-C14:1), EC 1.1.1.100
   H+ + NADPH + 3-oxo-cis-myristol-7-eoyl-[acyl-carrier protein] <-> NADP + (R)-3-hydroxy-cis-myristol-7-eoyl-[acyl-carrier protein]  (cytosol)
   Genes: NC_017080_1_2700291_2699545

37. 3-hydroxyacyl-[acyl-carrier-protein] dehydratase (n-C14:1), EC 4.2.1.59, 4.2.1.58, 4.2.1.60, 4.2.1.61
   (R)-3-hydroxy-cis-myristol-7-eoyl-[acyl-carrier protein] -> H2O + trans-3-cis-7-myristoleoyl-[acyl-carrier protein]  (cytosol)

38. 3-oxoacyl-[acyl-carrier-protein] synthase (n-C16:1), EC 2.3.1.179, 2.3.1.41
   H+ + Malonyl-acyl-carrierprotein- + Tetradecenoyl-ACP -> CO2 + ACP + 3-oxo-cis-palm-9-eoyl-[acyl-carrier protein]  (cytosol)
   Genes: NC_017080_1_2698857_2697613 or NC_017080_1_347468_346191

39. 3-oxoacyl-[acyl-carrier-protein] reductase (n-C16:1), EC 1.1.1.100
   H+ + NADPH + 3-oxo-cis-palm-9-eoyl-[acyl-carrier protein] <-> NADP + (R)-3-hydroxy-cis-palm-9-eoyl-[acyl-carrier protein]  (cytosol)
   Genes: NC_017080_1_2700291_2699545

40. 3-hydroxyacyl-[acyl-carrier-protein] dehydratase (n-C16:1), EC 4.2.1.59, 4.2.1.58, 4.2.1.60, 4.2.1.61
   (R)-3-hydroxy-cis-palm-9-eoyl-[acyl-carrier protein] -> H2O + trans-3-cis-9-palmitoleoyl-[acyl-carrier protein]  (cytosol)

41. 3-oxoacyl-[acyl-carrier-protein] synthase (n-C18:1), EC 2.3.1.179, 2.3.1.41
   H+ + Malonyl-acyl-carrierprotein- + Hexadecenoyl-ACP -> CO2 + ACP + 3-oxo-cis-vacc-11-enoyl-[acyl-carrier protein]  (cytosol)
   Genes: NC_017080_1_2698857_2697613 or NC_017080_1_347468_346191

42. 3-oxoacyl-[acyl-carrier-protein] reductase (n-C18:1), EC 1.1.1.100
   H+ + NADPH + 3-oxo-cis-vacc-11-enoyl-[acyl-carrier protein] <-> NADP + (R)-3-hydroxy-cis-vacc-11-enoyl-[acyl-carrier protein]  (cytosol)
   Genes: NC_017080_1_2700291_2699545

43. 3-hydroxyacyl-[acyl-carrier-protein] dehydratase (n-C18:1), EC 4.2.1.59, 4.2.1.58, 4.2.1.60, 4.2.1.61
   (R)-3-hydroxy-cis-vacc-11-enoyl-[acyl-carrier protein] -> H2O + trans-3-cis-11-vacceoyl-[acyl-carrier protein]  (cytosol)

44. fatty-acyl-ACP hydrolase, EC 3.1.2.14
   H2O + Decanoyl-ACP -> H+ + ACP + Decanoate  (cytosol)

45. fatty-acyl-ACP hydrolase, EC 3.1.2.14
   H2O + Myristoyl-ACP -> H+ + ACP + Myristic acid  (cytosol)

46. fatty-acyl-ACP hydrolase, EC 3.1.2.14
   H2O + Octadecanoyl-ACP -> H+ + ACP + ocdca  (cytosol)

47. b-ketoacyl synthetase (Iso-C14:0), EC 2.3.1.179, 2.3.1.41
   12 H+ + 8 NADPH + 4 Malonyl-acyl-carrierprotein- + Iso-C6:0 ACP -> 4 CO2 + 4 H2O + 8 NADP + 4 ACP + Iso-C14:0 ACP  (cytosol)
   Genes: NC_017080_1_2698857_2697613 or NC_017080_1_347468_346191

48. b-ketoacyl synthetase (Iso-C15:0), EC 2.3.1.179, 2.3.1.41
   12 H+ + 8 NADPH + 4 Malonyl-acyl-carrierprotein- + Iso-C7:0 ACP -> 4 CO2 + 4 H2O + 8 NADP + 4 ACP + iso-C15:0 ACP  (cytosol)
   Genes: NC_017080_1_2698857_2697613 or NC_017080_1_347468_346191

49. b-ketoacyl synthetase (C15:0), EC 2.3.1.179, 2.3.1.41
   15 H+ + 10 NADPH + 5 Malonyl-acyl-carrierprotein- + Fatty Acid (n-C5:0 ACP) -> 5 CO2 + 5 H2O + 10 NADP + 5 ACP + pentadecanoyl-ACP (n-C15:0ACP)  (cytosol)
   Genes: NC_017080_1_2698857_2697613 or NC_017080_1_347468_346191

50. b-ketoacyl synthetase (Iso-C16:0), EC 2.3.1.179, 2.3.1.41
   15 H+ + 10 NADPH + 5 Malonyl-acyl-carrierprotein- + Iso-C6:0 ACP -> 5 CO2 + 5 H2O + 10 NADP + 5 ACP + Iso-C16:0 ACP  (cytosol)
   Genes: NC_017080_1_2698857_2697613 or NC_017080_1_347468_346191

51. b-ketoacyl synthetase (C17:0), EC 2.3.1.179, 2.3.1.41
   18 H+ + 12 NADPH + 6 Malonyl-acyl-carrierprotein- + Fatty Acid (n-C5:0 ACP) -> 6 CO2 + 6 H2O + 12 NADP + 6 ACP + heptadecanoyl-ACP (n-C17:0ACP)  (cytosol)
   Genes: NC_017080_1_2698857_2697613 or NC_017080_1_347468_346191

52. MALONYL-ACPDECARBOX-RXN, EC 2.3.1.179, 2.3.1.41
   H+ + Malonyl-acyl-carrierprotein- -> CO2 + Acetyl-ACP  (cytosol)
   Genes: NC_017080_1_2698857_2697613 or NC_017080_1_347468_346191

53. Acyl-[acyl-carrier-protein]:malonyl-[acyl-carrier-protein] C-acyltransferase (decarboxylating), EC 2.3.1.179, 2.3.1.41
   H+ + Malonyl-acyl-carrierprotein- + Acetyl-ACP -> CO2 + Acetoacetyl-ACP + ACP  (cytosol)
   Genes: NC_017080_1_2032234_2031251 or NC_017080_1_2698857_2697613 or NC_017080_1_347468_346191

54. RXN-9548, EC 3.1.2.14
   H2O + Stearoyl-[acyl-carrier protein] -> H+ + ACP + ocdca  (cytosol)